AGORA2 Bacillus cereus AH820: Glycerophospholipid metabolism (part 2 of 2)
Organism: Bacillus cereus AH820
200 reactions and 83 genes.

- CTP + H+ + 1,2-diisotetradecanoyl-sn-glycerol 3-phosphate (12-methyl-tridecanoyl, iso-C14) → CDP-1,2-diisotetradecanoylglycerol (12-methyl-tridecanoyl, iso-C14) + Diphosphate in the cytosol. isotetradecanoyl-phosphatidate cytidylyltransferase (EC 2.7.7.41), encoded by BCAH820_RS19090 or WP_000813581.1. MetaNetX MNXR80503.
- CDP-1,2-diisotetradecanoylglycerol (12-methyl-tridecanoyl, iso-C14) + Glycerol 3-phosphate → CMP + H+ + Phosphatidylglycerophosphate (12-methyltridecanoyl, iso-C14) in the cytosol. isotetradecanoyl-CDPdiacylglycerolsn-glycerol-3-phosphate 3-phosphatidyltransferase (EC 2.7.8.5), encoded by WP_001052973.1 or BCAH820_RS18890. MetaNetX MNXR28718.
- H2O + Phosphatidylglycerophosphate (12-methyltridecanoyl, iso-C14) → Phosphatidylglycerol (12-methyltridecanoyl, iso-C14) + phosphate in the cytosol. isotetradecanoyl-Phosphatidylglycerophosphate phosphohydrolase (EC 3.1.3.27), encoded by WP_000655323.1 or (BCAH820_RS11710 or BCAH820_RS24285 or BCAH820_RS06940). MetaNetX MNXR28724.
- CDP-1,2-diisotetradecanoylglycerol (12-methyl-tridecanoyl, iso-C14) + L-serine → CMP + H+ + Phosphatidylserine (12-methyl-tridecanoyl, iso-C14) in the cytosol. isotetradecanoyl-CDPdiacylglycerol-serine O-phosphatidyltransferase (EC 2.7.8.8), encoded by BCAH820_RS05245 or BCAH820_RS07590 or WP_000285422.1 or WP_041185105.1. MetaNetX MNXR28685.
- H+ + Phosphatidylserine (12-methyl-tridecanoyl, iso-C14) → CO2 + Phosphatidylethanolamine (12-methyl-tridecanoyl, iso-C14) in the cytosol. isotetradecanoyl-phosphatidylserine decarboxylase (EC 4.1.1.65), encoded by BCAH820_RS21725. MetaNetX MNXR28691.
- Glycerol 3-phosphate + H+ + fa3coa,Iso-C15:0 CoA Isopentadecanoyl-CoA → 1-isopentadecanoyl-sn-glycerol 3-phosphate (13-methyl-tetradecanoyl, iso-C15) + CoA in the cytosol. isopentadecanoyl-glycerol-3-phosphate O-acyltransferase (EC 2.3.1.15), encoded by (WP_000258977.1 or WP_000610856.1) or (BCAH820_RS18045 and BCAH820_RS19245). MetaNetX MNXR28665.
- 1-isopentadecanoyl-sn-glycerol 3-phosphate (13-methyl-tetradecanoyl, iso-C15) + fa3coa,Iso-C15:0 CoA Isopentadecanoyl-CoA → CoA + H+ + 1,2-diisopentadecanoyl-sn-glycerol 3-phosphate (13-methyl-tetradecanoyl, iso-C15) in the cytosol. isopentadecanoyl-1-acylglycerol-3-phosphate O-acyltransferase (EC 2.3.1.51), encoded by WP_000277772.1 or BCAH820_RS11380 or BCAH820_RS01150 or WP_000616588.1. MetaNetX MNXR28674.
- CTP + H+ + 1,2-diisopentadecanoyl-sn-glycerol 3-phosphate (13-methyl-tetradecanoyl, iso-C15) → CDP-1,2-diisopentadecanoylglycerol (13-methyl-tetradecanoyl, iso-C15) + Diphosphate in the cytosol. isopentadecanoyl-phosphatidate cytidylyltransferase (EC 2.7.7.41), encoded by WP_000813581.1 or BCAH820_RS19090. MetaNetX MNXR80504.
- CDP-1,2-diisopentadecanoylglycerol (13-methyl-tetradecanoyl, iso-C15) + Glycerol 3-phosphate → CMP + H+ + Phosphatidylglycerophosphate (13-methyltetradecanoyl, iso-C15) in the cytosol. isopentadecanoyl-CDPdiacylglycerolsn-glycerol-3-phosphate 3-phosphatidyltransferase (EC 2.7.8.5), encoded by WP_001052973.1 or BCAH820_RS18890. MetaNetX MNXR28719.
- H2O + Phosphatidylglycerophosphate (13-methyltetradecanoyl, iso-C15) → Phosphatidylglycerol (13-methyltetradecanoyl, iso-C15) + phosphate in the cytosol. isopentadecanoyl-Phosphatidylglycerophosphate phosphohydrolase (EC 3.1.3.27), encoded by WP_000655323.1 or (BCAH820_RS06940 or BCAH820_RS24285 or BCAH820_RS11710). MetaNetX MNXR28725.
- CDP-1,2-diisopentadecanoylglycerol (13-methyl-tetradecanoyl, iso-C15) + L-serine → CMP + H+ + Phosphatidylserine (13-methyl-tetradecanoyl, iso-C15) in the cytosol. isopentadecanoyl-CDPdiacylglycerol-serine O-phosphatidyltransferase (EC 2.7.8.8), encoded by WP_000285422.1 or WP_041185105.1 or BCAH820_RS05245 or BCAH820_RS07590. MetaNetX MNXR28686.
- H+ + Phosphatidylserine (13-methyl-tetradecanoyl, iso-C15) → CO2 + Phosphatidylethanolamine (13-methyl-tetradecanoyl, iso-C15) in the cytosol. isopentadecanoyl-phosphatidylserine decarboxylase (EC 4.1.1.65), encoded by BCAH820_RS21725. MetaNetX MNXR28692.
- Glycerol 3-phosphate + H+ + fa6coa,Iso-C16:0 CoA Isohexadecanoyl-CoA → 1-isohexadecanoyl-sn-glycerol 3-phosphate (14-methyl-pentadecanoyl, iso-C16) + CoA in the cytosol. isohexadecanoyl-glycerol-3-phosphate O-acyltransferase (EC 2.3.1.15), encoded by (WP_000610856.1 or WP_000258977.1) or (BCAH820_RS19245 and BCAH820_RS18045). MetaNetX MNXR28667.
- 1-isohexadecanoyl-sn-glycerol 3-phosphate (14-methyl-pentadecanoyl, iso-C16) + fa6coa,Iso-C16:0 CoA Isohexadecanoyl-CoA → CoA + H+ + 1,2-diisohexadecanoyl-sn-glycerol 3-phosphate (14-methyl-pentadecanoyl, iso-C16) in the cytosol. isohexadecanoyl-1-acylglycerol-3-phosphate O-acyltransferase (EC 2.3.1.51), encoded by WP_000616588.1 or BCAH820_RS11380 or WP_000277772.1 or BCAH820_RS01150. MetaNetX MNXR28676.
- CTP + H+ + 1,2-diisohexadecanoyl-sn-glycerol 3-phosphate (14-methyl-pentadecanoyl, iso-C16) → CDP-1,2-diisohexadecanoylglycerol (14-methyl-pentadecanoyl, iso-C16) + Diphosphate in the cytosol. isohexadecanoyl-phosphatidate cytidylyltransferase (EC 2.7.7.41), encoded by BCAH820_RS19090 or WP_000813581.1. MetaNetX MNXR80506.
- CDP-1,2-diisohexadecanoylglycerol (14-methyl-pentadecanoyl, iso-C16) + Glycerol 3-phosphate → CMP + H+ + Phosphatidylglycerophosphate (14-methylpentadecanoyl, iso-C16) in the cytosol. isohexadecanoyl-CDPdiacylglycerolsn-glycerol-3-phosphate 3-phosphatidyltransferase (EC 2.7.8.5), encoded by BCAH820_RS18890 or WP_001052973.1. MetaNetX MNXR28721.
- H2O + Phosphatidylglycerophosphate (14-methylpentadecanoyl, iso-C16) → Phosphatidylglycerol (14-methylpentadecanoyl, iso-C16) + phosphate in the cytosol. isohexadecanoyl-Phosphatidylglycerophosphate phosphohydrolase (EC 3.1.3.27), encoded by WP_000655323.1 or (BCAH820_RS24285 or BCAH820_RS06940 or BCAH820_RS11710). MetaNetX MNXR28727.
- CDP-1,2-diisohexadecanoylglycerol (14-methyl-pentadecanoyl, iso-C16) + L-serine → CMP + H+ + Phosphatidylserine (14-methyl-pentadecanoyl, iso-C16) in the cytosol. isohexadecanoyl-CDPdiacylglycerol-serine O-phosphatidyltransferase (EC 2.7.8.8), encoded by BCAH820_RS05245 or BCAH820_RS07590 or WP_000285422.1 or WP_041185105.1. MetaNetX MNXR28688.
- H+ + Phosphatidylserine (14-methyl-pentadecanoyl, iso-C16) → CO2 + Phosphatidylethanolamine (14-methyl-pentadecanoyl, iso-C16) in the cytosol. isohexadecanoyl-phosphatidylserine decarboxylase (EC 4.1.1.65), encoded by BCAH820_RS21725. MetaNetX MNXR28694.
- Glycerol 3-phosphate + fa11coa, Iso-C17:0 CoA Isoheptadecanoyl-CoA → 1-isoheptadecanoyl-sn-glycerol 3-phosphate (15-methyl-hexadecanoyl, iso-C17) + CoA in the cytosol. isoheptadecanoyl-glycerol-3-phosphate O-acyltransferase (EC 2.3.1.15), encoded by (WP_000258977.1 or WP_000610856.1) or (BCAH820_RS19245 and BCAH820_RS18045). MetaNetX MNXR28662.
- 1-isoheptadecanoyl-sn-glycerol 3-phosphate (15-methyl-hexadecanoyl, iso-C17) + fa11coa, Iso-C17:0 CoA Isoheptadecanoyl-CoA → CoA + 1,2-diisoheptadecanoyl-sn-glycerol 3-phosphate (15-methyl-hexadecanoyl, iso-C17) in the cytosol. isoheptadecanoyl-1-acylglycerol-3-phosphate O-acyltransferase (EC 2.3.1.51), encoded by BCAH820_RS11380 or WP_000277772.1 or BCAH820_RS01150 or WP_000616588.1. MetaNetX MNXR28672.
- CTP + H+ + 1,2-diisoheptadecanoyl-sn-glycerol 3-phosphate (15-methyl-hexadecanoyl, iso-C17) → CDP-1,2-diisoheptadecanoylglycerol (15-methyl-hexadecanoyl, iso-C17) + Diphosphate in the cytosol. isoheptadecanoyl-phosphatidate cytidylyltransferase (EC 2.7.7.41), encoded by BCAH820_RS19090 or WP_000813581.1. MetaNetX MNXR80501.
- CDP-1,2-diisoheptadecanoylglycerol (15-methyl-hexadecanoyl, iso-C17) + Glycerol 3-phosphate → CMP + H+ + Phosphatidylglycerophosphate (15-methyl-hexadecanoyl, iso-C17) in the cytosol. isoheptadecanoyl-CDPdiacylglycerolsn-glycerol-3-phosphate 3-phosphatidyltransferase (EC 2.7.8.5), encoded by WP_001052973.1 or BCAH820_RS18890. MetaNetX MNXR28716.
- H2O + Phosphatidylglycerophosphate (15-methyl-hexadecanoyl, iso-C17) → Phosphatidylglycerol (15-methyl-hexadecanoyl, iso-C17) + phosphate in the cytosol. isoheptadecanoyl-Phosphatidylglycerophosphate phosphohydrolase (EC 3.1.3.27), encoded by WP_000655323.1 or (BCAH820_RS11710 or BCAH820_RS06940 or BCAH820_RS24285). MetaNetX MNXR28722.
- CDP-1,2-diisoheptadecanoylglycerol (15-methyl-hexadecanoyl, iso-C17) + L-serine → CMP + H+ + Phosphatidylserine (15-methyl-hexadecanoyl, iso-C17) in the cytosol. isoheptadecanoyl-CDPdiacylglycerol-serine O-phosphatidyltransferase (EC 2.7.8.8), encoded by BCAH820_RS07590 or BCAH820_RS05245 or WP_041185105.1 or WP_000285422.1. MetaNetX MNXR28683.
- H+ + Phosphatidylserine (15-methyl-hexadecanoyl, iso-C17) → CO2 + Phosphatidylethanolamine (15-methyl-hexadecanoyl, iso-C17) in the cytosol. isoheptadecanoyl-phosphatidylserine decarboxylase (EC 4.1.1.65), encoded by BCAH820_RS21725. MetaNetX MNXR28689.
- CTP + Glycerol 3-phosphate + H+ → CDPglycerol + Diphosphate in the cytosol. glycerol-3-phosphate cytidylyltransferase (EC 2.7.7.39), no gene assigned. MetaNetX MNXR99874.
- Glycerol 3-phosphate + NAD+ ⇌ Dihydroxyacetone phosphate + H+ + NADH in the cytosol. Glycerol-3-Phosphate Dehydrogenase (NAD) (EC 1.1.1.94), encoded by BCAH820_RS08050 or BCAH820_RS08050. MetaNetX MNXR2438.
- Dihydroxyacetone phosphate + H2O → glycerone + phosphate in the cytosol. Alkaline Phosphatase (EC 3.1.3.1), encoded by BCAH820_RS22035 or WP_001292047.1 or BCAH820_RS14985 or WP_000434857.1 or WP_000454750.1 or WP_000714928.1 or WP_000435013.1 or WP_000418932.1. MetaNetX MNXR662.
- Acyl coenzyme A + Dihydroxyacetone phosphate ⇌ 1-acylglycerone 3-phosphate(2-) + CoA + H+ in the cytosol. Acyl-CoA:glycerone-phosphate O-acyltransferase, encoded by BCAH820_RS27340 or WP_001121524.1.
- Glycerol 3-phosphate + NADP+ → Dihydroxyacetone phosphate + H+ + NADPH in the cytosol. glycerol-3-phosphate dehydrogenase (NADP) (EC 1.1.1.94), encoded by BCAH820_RS08050 or BCAH820_RS08050. Rhea 11099; KEGG R00844; MetaNetX MNXR99877.
- Glycerol 3-phosphate + Ubiquinone-8 → Dihydroxyacetone phosphate + Ubiquinol-8 in the cytosol. glycerol-3-phosphate dehydrogenase (ubiquinone-8) (EC 1.1.99.5), encoded by WP_000672802.1. MetaNetX MNXR69074.
- Glycerol 3-phosphate + Menaquinone 8 → Dihydroxyacetone phosphate + Menaquinol 8 in the cytosol. glycerol-3-phosphate dehydrogenase (menaquinone-8) (EC 1.1.99.5), encoded by BCAH820_RS05555. MetaNetX MNXR26706.
- 2-Demethylmenaquinone 8 + Glycerol 3-phosphate → 2-Demethylmenaquinol 8 + Dihydroxyacetone phosphate in the cytosol. glycerol-3-phosphate dehydrogenase (demethylmenaquinone-8) (EC 1.1.99.5), encoded by BCAH820_RS05555. MetaNetX MNXR69075.
- FAD + Glycerol 3-phosphate → Dihydroxyacetone phosphate + FADH2 in the cytosol. glycerol 3 phosphate dehydrogenase FAD irreversible, encoded by BCAH820_RS05555 or WP_000672802.1.
- CDP-1,2-ditetradecanoylglycerol + L-serine → CMP + H+ + phosphatidylserine (ditetradecanoyl, n-C14:0) in the cytosol. Phosphatidylserine syntase (n-C14:0) (EC 2.7.8.8), encoded by WP_000285422.1 or WP_041185105.1 or BCAH820_RS05245 or BCAH820_RS07590. MetaNetX MNXR69813.
- H+ + phosphatidylserine (ditetradecanoyl, n-C14:0) → CO2 + phosphatidylethanolamine (ditetradecanoyl, n-C14:0) in the cytosol. Phosphatidylserine decarboxylase (n-C14:0) (EC 4.1.1.65), encoded by BCAH820_RS21725. MetaNetX MNXR69802.
- 1,2-Dianteisopentadecanoyl-sn-glycerol + UDPglucose ⇌ H+ + Monoglucosyl-1,2 dianteisopentadecanoylglycerol + UDP in the cytosol. anteisopentadecanoyl-UDP-glucosyltransferase (monoglucosyl), encoded by BCAH820_RS02525. MetaNetX MNXR80532.
- Monoglucosyl-1,2 dianteisopentadecanoylglycerol + UDPglucose ⇌ Diglucosyl-1,2 dianteisopentadecanoylglycerol + H+ + UDP in the cytosol. anteisopentadecanoyl-UDP-glucosyltransferase (diglucosyl), encoded by BCAH820_RS02525. MetaNetX MNXR80523.
- Acetyl-CoA + H2O + 2,3,4,5-Tetrahydrodipicolinate ⇌ N Acetyl L 2 amino 6 oxopimelate + CoA in the cytosol. apolipoprotein N acyl transferase (EC 2.3.1.-), encoded by 405535.8.4018.peg. MetaNetX MNXR7835.
- 1-Alkyl-2-acetyl-sn-glycerol + CDPcholine ⇌ 2-Acetyl-1-alkyl-sn-glycero-3-phosphocholine + CMP + H+ in the cytosol. CDP-choline:1-alkyl-2-acetylglycerol cholinephosphotransferase, encoded by WP_000312655.1.
- ATP + CoA + Pimelate → AMP + Pimeloyl-CoA + Diphosphate in the cytosol. 6-carboxyhexanoate-CoA ligase (EC 6.2.1.14), no gene assigned. MetaNetX MNXR1141.
- CTP + D-Fructose 6-phosphate ⇌ CDP + D-Fructose 1,6-bisphosphate + H+ in the cytosol. CTP:D-fructose-6-phosphate 1-phosphotransferase, encoded by BCAH820_RS00105 or WP_000148227.1 or BCAH820_RS00100.
- 1,2-Diacyl-sn-glycerol (didodecanoyl, n-C12:0) + ATP → ADP + H+ + 1,2-didodecanoyl-sn-glycerol 3-phosphate in the cytosol. diacylglycerol kinase (n-C12:0) (EC 2.7.1.107), encoded by BCAH820_RS21540 or WP_000977671.1 or WP_001277572.1 or WP_000715480.1. MetaNetX MNXR94179.
- 1,2-Diacyl-sn-glycerol (ditetradecanoyl, n-C14:0) + ATP → ADP + H+ + 1,2-ditetradecanoyl-sn-glycerol 3-phosphate in the cytosol. diacylglycerol kinase (n-C14:0) (EC 2.7.1.107), encoded by WP_000715480.1 or WP_001277572.1 or BCAH820_RS21540 or WP_000977671.1. MetaNetX MNXR94180.
- 1,2-Diacyl-sn-glycerol (ditetradec-7-enoyl, n-C14:1) + ATP → ADP + H+ + 1,2-ditetradec-7-enoyl-sn-glycerol 3-phosphate in the cytosol. diacylglycerol kinase (n-C14:1) (EC 2.7.1.107), encoded by WP_000977671.1 or BCAH820_RS21540 or WP_001277572.1 or WP_000715480.1. MetaNetX MNXR94181.
- 1,2-Diacyl-sn-glycerol (dihexadecanoyl, n-C16:0) + ATP → ADP + H+ + 1,2-dihexadecanoyl-sn-glycerol 3-phosphate in the cytosol. diacylglycerol kinase (n-C16:0) (EC 2.7.1.107), encoded by WP_000715480.1 or WP_001277572.1 or BCAH820_RS21540 or WP_000977671.1. MetaNetX MNXR82117.
- 1,2-Diacyl-sn-glycerol (dihexadec-9-enoyl, n-C16:1) + ATP → ADP + H+ + 1,2-dihexadec-9-enoyl-sn-glycerol 3-phosphate in the cytosol. diacylglycerol kinase (n-C16:1) (EC 2.7.1.107), encoded by BCAH820_RS21540 or WP_000977671.1 or WP_000715480.1 or WP_001277572.1. MetaNetX MNXR94182.
- 1,2-Diacyl-sn-glycerol (dioctadecanoyl, n-C18:0) + ATP → ADP + H+ + 1,2-dioctadecanoyl-sn-glycerol 3-phosphate in the cytosol. diacylglycerol kinase (n-C18:0) (EC 2.7.1.107), encoded by BCAH820_RS21540 or WP_000977671.1 or WP_000715480.1 or WP_001277572.1. MetaNetX MNXR94183.
- 1,2-Diacyl-sn-glycerol (dioctadec-11-enoyl, n-C18:1) + ATP → ADP + H+ + 1,2-dioctadec-11-enoyl-sn-glycerol 3-phosphate in the cytosol. diacylglycerol kinase (n-C18:1) (EC 2.7.1.107), encoded by WP_001277572.1 or WP_000715480.1 or BCAH820_RS21540 or WP_000977671.1. MetaNetX MNXR94184.
- (2-Aminoethyl)phosphonate + CTP + H+ → CMP-2-aminoethylphosphonate + Diphosphate in the cytosol. Ethanolamine-Phosphate Cytidylyltransferase (EC 2.7.7.14), encoded by BCAH820_RS21695.
- sn-Glycero-3-phosphocholine + H2O → Choline + Glycerol 3-phosphate + H+ in the cytosol. Glycerophosphodiester Phosphodiesterase (Glycerophosphocholine) (EC 3.1.4.2, 3.1.4.46), encoded by (BCAH820_RS27175 or BCAH820_RS03290 or WP_001226325.1 or BCAH820_RS20880 or WP_001164730.1 or WP_000725555.1) or (BCAH820_RS13435 or BCAH820_RS17535). Rhea 16064; KEGG R01030; MetaNetX MNXR100410.
- Choline + NADP+ ⇌ betaine aldehyde + H+ + NADPH in the cytosol. Choline dehydrogenase (NADP), encoded by WP_000437345.1 or WP_041185108.1 or WP_000645283.1 or BCAH820_RS13335 or WP_000021735.1 or BCAH820_RS11510 or WP_000644533.1 or WP_001158518.1 or BCAH820_RS22150.
- cholesterol + Phosphatidylcholine → lysophosphatidylcholine + cholesterol ester in the cytosol. Phosphatidylcholine:Sterol O-Acyltransferase (EC 2.3.1.43), encoded by WP_001075618.1 or BCAH820_RS20625. Rhea 21207; KEGG R02114.
- 2-Acyl-Sn-Glycero-3-Phosphocholine ⇌ lysophosphatidylcholine in the cytosol. Lysolecithin 2,3-acylmutase, encoded by BCAH820_RS00900 or WP_000521474.1.
- 1-(1-Alkenyl)-Sn-Glycero-3-Phosphoethanolamine + H2O → 1-(1-Alkenyl)-Sn-Glycerol + O-phosphonatoethanaminium(1-) + H+ in the cytosol. Lysoplasmalogen Ethanolamine Phosphohydrolase (EC 3.1.4.38), encoded by WP_000676774.1. Rhea 36202; KEGG R07380.
- CTP + O-phosphonatoethanaminium(1-) + H+ → CDP-ethanolamine(1-) + Diphosphate in the cytosol. Phosphoethanolamine Cytidyltransferase (EC 2.7.7.14), encoded by BCAH820_RS21695. Rhea 24595; KEGG R02038; MetaNetX MNXR102498.
- 1-alkyl 2-acylglycerol + CDP-ethanolamine(1-) + H+ → 1-alkyl 2-acylglycerol 3-phosphoethanolamine + CMP + H2O in the cytosol. Alkyl Acylglycerol Phosphoethanolamine Transferase, encoded by BCAH820_RS19550 or WP_000893058.1.
- 1,2-Dianteisoheptadecanoyl-sn-glycerol + ATP → ADP + H+ + 1,2-dianteisoheptadecanoyl-sn-glycerol 3-phosphate (14-methyl-hexadecanoyl, anteiso-C17) in the cytosol. anteisoheptadecanoyl-Diacylglycerol kinase (EC 2.7.1.107), encoded by WP_000715480.1 or WP_001277572.1 or BCAH820_RS21540 or WP_000977671.1. MetaNetX MNXR28711.
- 1,2-Dianteisopentadecanoyl-sn-glycerol + ATP → ADP + H+ + 1,2-dianteisopentadecanoyl-sn-glycerol 3-phosphate (12-methyl-tetradecanoyl, anteiso-C15) in the cytosol. anteisopentadecanoyl-Diacylglycerol kinase (EC 2.7.1.107), encoded by WP_000977671.1 or BCAH820_RS21540 or WP_001277572.1 or WP_000715480.1. MetaNetX MNXR28714.
- 1,2-Diisoheptadecanoyl-sn-glycerol + ATP → ADP + H+ + 1,2-diisoheptadecanoyl-sn-glycerol 3-phosphate (15-methyl-hexadecanoyl, iso-C17) in the cytosol. isoheptadecanoyl-Diacylglycerol kinase (EC 2.7.1.107), encoded by BCAH820_RS21540 or WP_000977671.1 or WP_001277572.1 or WP_000715480.1. MetaNetX MNXR28710.
- 1,2-Diisohexadecanoyl-sn-glycerol + ATP → ADP + H+ + 1,2-diisohexadecanoyl-sn-glycerol 3-phosphate (14-methyl-pentadecanoyl, iso-C16) in the cytosol. isohexadecanoyl-Diacylglycerol kinase (EC 2.7.1.107), encoded by WP_000977671.1 or BCAH820_RS21540 or WP_000715480.1 or WP_001277572.1. MetaNetX MNXR28715.
- 1,2-Diisopentadecanoyl-sn-glycerol + ATP → ADP + H+ + 1,2-diisopentadecanoyl-sn-glycerol 3-phosphate (13-methyl-tetradecanoyl, iso-C15) in the cytosol. isopentadecanoyl-Diacylglycerol kinase (EC 2.7.1.107), encoded by WP_000977671.1 or BCAH820_RS21540 or WP_001277572.1 or WP_000715480.1. MetaNetX MNXR28713.
- 1,2-Diisotetradecanoyl-sn-glycerol + ATP → ADP + H+ + 1,2-diisotetradecanoyl-sn-glycerol 3-phosphate (12-methyl-tridecanoyl, iso-C14) in the cytosol. isotetradecanoyl-Diacylglycerol kinase (EC 2.7.1.107), encoded by BCAH820_RS21540 or WP_000977671.1 or WP_000715480.1 or WP_001277572.1. MetaNetX MNXR28712.
- 1-Acyl-sn-glycero-3-phosphoethanolamine (n-C12:0) + H2O → laurate + sn-Glycero-3-phosphoethanolamine + H+ in the cytosol. Lysophospholipase L1 (2-acylglycerophosphoethanolamine, n-C12:0) (EC 3.1.1.5), encoded by BCAH820_RS09540 or BCAH820_RS24275. MetaNetX MNXR94194.
- sn-Glycero-3-phosphoethanolamine + H2O → Ethanolamine + Glycerol 3-phosphate + H+ in the cytosol. Glycerophosphodiester phosphodiesterase (Glycerophosphoethanolamine) (EC 3.1.4.46), encoded by (WP_000725555.1 or WP_001164730.1 or BCAH820_RS20880 or WP_001226325.1 or BCAH820_RS03290 or BCAH820_RS27175) or (BCAH820_RS17535 or BCAH820_RS13435). MetaNetX MNXR2803.
- 1-Acyl-sn-glycero-3-phosphoethanolamine (n-C14:0) + H2O → sn-Glycero-3-phosphoethanolamine + H+ + tetradecanoate (n-C14:0) in the cytosol. Lysophospholipase L1 (2-acylglycerophosphoethanolamine, n-C14:0) (EC 3.1.1.5), encoded by BCAH820_RS09540 or BCAH820_RS24275. MetaNetX MNXR3277.
- 1-Acyl-sn-glycero-3-phosphoethanolamine (n-C14:1) + H2O → sn-Glycero-3-phosphoethanolamine + H+ + tetradecenoate (n-C14:1) in the cytosol. Lysophospholipase L1 (2-acylglycerophosphoethanolamine, n-C14:1) (EC 3.1.1.5), encoded by BCAH820_RS09540 or BCAH820_RS24275. MetaNetX MNXR94195.
- 1-Acyl-sn-glycero-3-phosphoethanolamine (n-C16:0) + H2O → sn-Glycero-3-phosphoethanolamine + H+ + Hexadecanoate (n-C16:0) in the cytosol. Lysophospholipase L1 (2-acylglycerophosphoethanolamine, n-C16:0) (EC 3.1.1.5), encoded by BCAH820_RS24275 or BCAH820_RS09540. MetaNetX MNXR3279.
- 1-Acyl-sn-glycero-3-phosphoethanolamine (n-C16:1) + H2O → sn-Glycero-3-phosphoethanolamine + H+ + Hexadecenoate (n-C16:1) in the cytosol. Lysophospholipase L1 (2-acylglycerophosphoethanolamine, n-C16:1) (EC 3.1.1.5), encoded by BCAH820_RS24275 or BCAH820_RS09540. MetaNetX MNXR94196.
- 1-Acyl-sn-glycero-3-phosphoethanolamine (n-C18:0) + H2O → sn-Glycero-3-phosphoethanolamine + H+ + octadecanoate (n-C18:0) in the cytosol. Lysophospholipase L1 (2-acylglycerophosphoethanolamine, n-C18:0) (EC 3.1.1.5), encoded by BCAH820_RS09540 or BCAH820_RS24275. MetaNetX MNXR80382.
- 1-Acyl-sn-glycero-3-phosphoethanolamine (n-C18:1) + H2O → sn-Glycero-3-phosphoethanolamine + H+ + octadecenoate (n-C18:1) in the cytosol. Lysophospholipase L1 (2-acylglycerophosphoethanolamine, n-C18:1) (EC 3.1.1.5), encoded by BCAH820_RS09540 or BCAH820_RS24275. MetaNetX MNXR80383.
- 1-Acyl-sn-glycero-3-phosphoglycerol (n-C12:0) + H2O → laurate + Glycerophosphoglycerol + H+ in the cytosol. Lysophospholipase L1 (2-acylglycerophosphoglycerol, n-C12:0) (EC 3.1.1.5), encoded by BCAH820_RS09540 or BCAH820_RS24275. MetaNetX MNXR94197.
- Glycerophosphoglycerol + H2O → Glycerol 3-phosphate + Glycerol + H+ in the cytosol. Glycerophosphodiester phosphodiesterase (Glycerophosphoglycerol) (EC 3.1.4.46), encoded by (BCAH820_RS27175 or BCAH820_RS03290 or WP_001226325.1 or BCAH820_RS20880 or WP_001164730.1 or WP_000725555.1) or (BCAH820_RS17535 or BCAH820_RS13435). MetaNetX MNXR69183.
- 1-Acyl-sn-glycero-3-phosphoglycerol (n-C14:0) + H2O → Glycerophosphoglycerol + H+ + tetradecanoate (n-C14:0) in the cytosol. Lysophospholipase L1 (2-acylglycerophosphoglycerol, n-C14:0) (EC 3.1.1.5), encoded by BCAH820_RS24275 or BCAH820_RS09540. MetaNetX MNXR94198.
- 1-Acyl-sn-glycero-3-phosphoglycerol (n-C14:1) + H2O → Glycerophosphoglycerol + H+ + tetradecenoate (n-C14:1) in the cytosol. Lysophospholipase L1 (2-acylglycerophosphoglycerol, n-C14:1) (EC 3.1.1.5), encoded by BCAH820_RS09540 or BCAH820_RS24275. MetaNetX MNXR94199.
- 1-Acyl-sn-glycero-3-phosphoglycerol (n-C16:0) + H2O → Glycerophosphoglycerol + H+ + Hexadecanoate (n-C16:0) in the cytosol. Lysophospholipase L1 (2-acylglycerophosphoglycerol, n-C16:0) (EC 3.1.1.5), encoded by BCAH820_RS09540 or BCAH820_RS24275. MetaNetX MNXR94200.
- 1-Acyl-sn-glycero-3-phosphoglycerol (n-C16:1) + H2O → Glycerophosphoglycerol + H+ + Hexadecenoate (n-C16:1) in the cytosol. Lysophospholipase L1 (2-acylglycerophosphoglycerol, n-C16:1) (EC 3.1.1.5), encoded by BCAH820_RS24275 or BCAH820_RS09540. MetaNetX MNXR94201.
- 1-Acyl-sn-glycero-3-phosphoglycerol (n-C18:0) + H2O → Glycerophosphoglycerol + H+ + octadecanoate (n-C18:0) in the cytosol. Lysophospholipase L1 (2-acylglycerophosphoglycerol, n-C18:0) (EC 3.1.1.5), encoded by BCAH820_RS09540 or BCAH820_RS24275. MetaNetX MNXR94202.
- 1-Acyl-sn-glycero-3-phosphoglycerol (n-C18:1) + H2O → Glycerophosphoglycerol + H+ + octadecenoate (n-C18:1) in the cytosol. Lysophospholipase L1 (2-acylglycerophosphoglycerol, n-C18:1) (EC 3.1.1.5), encoded by BCAH820_RS24275 or BCAH820_RS09540. MetaNetX MNXR69346.
- 2-dodecanoyl-sn-glycerol 3-phosphate + H2O → laurate + Glycerol 3-phosphate + 2 H+ in the cytosol. Lysophospholipase L2 (2-acylglycerophosphotidate, n-C12:0) (EC 3.1.1.5), encoded by BCAH820_RS09540 or BCAH820_RS24275. MetaNetX MNXR69347.
- 2-tetradecanoyl-sn-glycerol 3-phosphate + H2O → Glycerol 3-phosphate + 2 H+ + tetradecanoate (n-C14:0) in the cytosol. Lysophospholipase L2 (2-acylglycerophosphotidate, n-C14:0) (EC 3.1.1.5), encoded by BCAH820_RS09540 or BCAH820_RS24275. MetaNetX MNXR69348.
- 2-tetradec-7-enoyl-sn-glycerol 3-phosphate + H2O → Glycerol 3-phosphate + 2 H+ + tetradecenoate (n-C14:1) in the cytosol. Lysophospholipase L2 (2-acylglycerophosphotidate, n-C14:1) (EC 3.1.1.5), encoded by BCAH820_RS24275 or BCAH820_RS09540. MetaNetX MNXR69349.
- 2-hexadecanoyl-sn-glycerol 3-phosphate + H2O → Glycerol 3-phosphate + 2 H+ + Hexadecanoate (n-C16:0) in the cytosol. Lysophospholipase L2 (2-acylglycerophosphotidate, n-C16:0) (EC 3.1.1.5), encoded by BCAH820_RS24275 or BCAH820_RS09540. MetaNetX MNXR83224.
- 2-hexadec-9-enoyl-sn-glycerol 3-phosphate + H2O → Glycerol 3-phosphate + 2 H+ + Hexadecenoate (n-C16:1) in the cytosol. Lysophospholipase L2 (2-acylglycerophosphotidate, n-C16:1) (EC 3.1.1.5), encoded by BCAH820_RS24275 or BCAH820_RS09540. MetaNetX MNXR80385.
- 2-octadecanoyl-sn-glycerol 3-phosphate + H2O → Glycerol 3-phosphate + 2 H+ + octadecanoate (n-C18:0) in the cytosol. Lysophospholipase L2 (2-acylglycerophosphotidate, n-C18:0) (EC 3.1.1.5), encoded by BCAH820_RS09540 or BCAH820_RS24275. MetaNetX MNXR83225.
- 2-octadec-11-enoyl-sn-glycerol 3-phosphate + H2O → Glycerol 3-phosphate + 2 H+ + octadecenoate (n-C18:1) in the cytosol. Lysophospholipase L2 (2-acylglycerophosphotidate, n-C18:1) (EC 3.1.1.5), encoded by BCAH820_RS09540 or BCAH820_RS24275. MetaNetX MNXR69352.
- 2-Acyl-sn-glycero-3-phosphoethanolamine (n-C12:0) + H2O → laurate + sn-Glycero-3-phosphoethanolamine + H+ in the cytosol. Lysophospholipase L2 (2-acylglycerophosphoethanolamine, n-C12:0) (EC 3.1.1.5), encoded by BCAH820_RS09540 or BCAH820_RS24275. MetaNetX MNXR94217.
- 2-Acyl-sn-glycero-3-phosphoethanolamine (n-C14:0) + H2O → sn-Glycero-3-phosphoethanolamine + H+ + tetradecanoate (n-C14:0) in the cytosol. Lysophospholipase L2 (2-acylglycerophosphoethanolamine, n-C14:0) (EC 3.1.1.5), encoded by BCAH820_RS09540 or BCAH820_RS24275. MetaNetX MNXR3312.
- 2-Acyl-sn-glycero-3-phosphoethanolamine (n-C14:1) + H2O → sn-Glycero-3-phosphoethanolamine + H+ + tetradecenoate (n-C14:1) in the cytosol. Lysophospholipase L2 (2-acylglycerophosphoethanolamine, n-C14:1) (EC 3.1.1.5), encoded by BCAH820_RS24275 or BCAH820_RS09540. MetaNetX MNXR94218.
- 2-Acyl-sn-glycero-3-phosphoethanolamine (n-C16:0) + H2O → sn-Glycero-3-phosphoethanolamine + H+ + Hexadecanoate (n-C16:0) in the cytosol. Lysophospholipase L2 (2-acylglycerophosphoethanolamine, n-C16:0) (EC 3.1.1.5), encoded by BCAH820_RS24275 or BCAH820_RS09540. MetaNetX MNXR69370.
- 2-Acyl-sn-glycero-3-phosphoethanolamine (n-C16:1) + H2O → sn-Glycero-3-phosphoethanolamine + H+ + Hexadecenoate (n-C16:1) in the cytosol. Lysophospholipase L2 (2-acylglycerophosphoethanolamine, n-C16:1) (EC 3.1.1.5), encoded by BCAH820_RS24275 or BCAH820_RS09540. MetaNetX MNXR94219.
- 2-Acyl-sn-glycero-3-phosphoethanolamine (n-C18:0) + H2O → sn-Glycero-3-phosphoethanolamine + H+ + octadecanoate (n-C18:0) in the cytosol. Lysophospholipase L2 (2-acylglycerophosphoethanolamine, n-C18:0) (EC 3.1.1.5), encoded by BCAH820_RS24275 or BCAH820_RS09540. MetaNetX MNXR69371.
- 2-Acyl-sn-glycero-3-phosphoethanolamine (n-C18:1) + H2O → sn-Glycero-3-phosphoethanolamine + H+ + octadecenoate (n-C18:1) in the cytosol. Lysophospholipase L2 (2-acylglycerophosphoethanolamine, n-C18:1) (EC 3.1.1.5), encoded by BCAH820_RS09540 or BCAH820_RS24275. MetaNetX MNXR94220.
- 2-Acyl-sn-glycero-3-phosphoglycerol (n-C12:0) + H2O → laurate + Glycerophosphoglycerol + H+ in the cytosol. Lysophospholipase L2 (2-acylglycerophosphoglycerol, n-C12:0) (EC 3.1.1.5), encoded by BCAH820_RS09540 or BCAH820_RS24275. MetaNetX MNXR94221.
- 2-Acyl-sn-glycero-3-phosphoglycerol (n-C14:0) + H2O → Glycerophosphoglycerol + H+ + tetradecanoate (n-C14:0) in the cytosol. Lysophospholipase L2 (2-acylglycerophosphoglycerol, n-C14:0) (EC 3.1.1.5), encoded by BCAH820_RS24275 or BCAH820_RS09540. MetaNetX MNXR94222.
- 2-Acyl-sn-glycero-3-phosphoglycerol (n-C14:1) + H2O → Glycerophosphoglycerol + H+ + tetradecenoate (n-C14:1) in the cytosol. Lysophospholipase L2 (2-acylglycerophosphoglycerol, n-C14:1) (EC 3.1.1.5), encoded by BCAH820_RS09540 or BCAH820_RS24275. MetaNetX MNXR94223.
- 2-Acyl-sn-glycero-3-phosphoglycerol (n-C16:0) + H2O → Glycerophosphoglycerol + H+ + Hexadecanoate (n-C16:0) in the cytosol. Lysophospholipase L2 (2-acylglycerophosphoglycerol, n-C16:0) (EC 3.1.1.5), encoded by BCAH820_RS09540 or BCAH820_RS24275. MetaNetX MNXR94224.
- 2-Acyl-sn-glycero-3-phosphoglycerol (n-C16:1) + H2O → Glycerophosphoglycerol + H+ + Hexadecenoate (n-C16:1) in the cytosol. Lysophospholipase L2 (2-acylglycerophosphoglycerol, n-C16:1) (EC 3.1.1.5), encoded by BCAH820_RS09540 or BCAH820_RS24275. MetaNetX MNXR94225.
- 2-Acyl-sn-glycero-3-phosphoglycerol (n-C18:0) + H2O → Glycerophosphoglycerol + H+ + octadecanoate (n-C18:0) in the cytosol. Lysophospholipase L2 (2-acylglycerophosphoglycerol, n-C18:0) (EC 3.1.1.5), encoded by BCAH820_RS24275 or BCAH820_RS09540. MetaNetX MNXR94226.
- 2-Acyl-sn-glycero-3-phosphoglycerol (n-C18:1) + H2O → Glycerophosphoglycerol + H+ + octadecenoate (n-C18:1) in the cytosol. Lysophospholipase L2 (2-acylglycerophosphoglycerol, n-C18:1) (EC 3.1.1.5), encoded by BCAH820_RS24275 or BCAH820_RS09540. MetaNetX MNXR94227.
- N-methylethanolaminium phosphate(1-) + CTP + H+ ⇌ CDP-N-methylethanolamine + Diphosphate in the cytosol. CTP:N-methylethanolamine-phosphate cytidylyltransferase, encoded by WP_000288292.1 or BCAH820_RS00485.